zeta_proteobacterium_SCGC_AB-604-B04_SEED_model (sandialabs/RetSynth): Reactions with no subsystem (part 1 of 2)
Organism: an organism or community that the file does not name
205 reactions and 75 genes.

1. aminopeptidase
   H+ + H2O + met-L-ala-L ⇌ L-Methionine + L-Alanine  (cytosol_0)
   Genes: kb|g.29782.CDS.156

2. aminopeptidase
   H2O + ala-L-Thr-L ⇌ L-Threonine + L-Alanine  (cytosol_0)
   Genes: kb|g.29782.CDS.156

3. aminopeptidase
   H2O + ala-L-glu-L ⇌ L-Glutamate + L-Alanine  (cytosol_0)
   Genes: kb|g.29782.CDS.156

4. aminopeptidase
   H2O + gly-glu-L ⇌ L-Glutamate + Glycine  (cytosol_0)
   Genes: kb|g.29782.CDS.156

5. 4-Hydroxy-L-glutamate:2-oxoglutarate aminotransferase, EC 2.6.1.23
   4-Hydroxy-L-glutamate + 2-Oxoglutarate ⇌ 4-Hydroxy-2-oxoglutarate + L-Glutamate  (cytosol_0)
   Genes: kb|g.29782.CDS.277

6. GramNegativeBiomass auto biomass
   0.010648 Dianteisoheptadecanoylphosphatidylglycerol + 0.00309647 FAD + 0.00309647 2-Demethylmenaquinone 8 + 0.241799 L-Isoleucine + 0.50987 Glycine + 0.010648 Diisoheptadecanoylphosphatidylethanolamine + 0.00309647 NADP + 0.427934 L-Alanine + Protein biosynthesis + 0.0761465 L-Cysteine + 0.010648 Diisoheptadecanoylphosphatidylglycerol + 0.00309647 Zn2+ + 0.0250106 core oligosaccharide lipid A + 35.5403 H2O + 0.127801 L-Methionine + 0.154519 L-Phenylalanine + 0.0161265 dGTP + 0.0250106 Peptidoglycan polymer (n subunits) + 0.120677 L-Tyrosine + 0.00309647 CoA + 0.010648 Dianteisoheptadecanoylphosphatidylethanolamine + 0.00309647 Siroheme + 0.135407 GTP + 0.00309647 Cl- + 0.00309647 5-Methyltetrahydrofolate + 0.184355 L-Proline + 0.0908319 UTP + 0.00309647 Tetrahydrofolate + 0.00309647 Cu2+ + 0.352233 L-Valine + 0.010648 Stearoylcardiolipin (B. subtilis) + 0.00309647 10-Formyltetrahydrofolate + 0.375389 L-Leucine + 0.00309647 Spermidine + 0.00309647 Mn2+ + 0.00309647 Mg + 0.200831 L-Aspartate + 0.211073 L-Threonine + 0.285438 L-Lysine + 0.00309647 Putrescine + 0.00309647 Sulfate + 0.010648 Phosphatidylglycerol dioctadecanoyl + 0.010648 Isoheptadecanoylcardiolipin (B. subtilis) + 0.0792636 L-Histidine + 0.0472019 L-Tryptophan + RNA transcription + 0.00309647 TPP + 0.200831 L-Asparagine + 0.0250106 Bactoprenyl diphosphate + 0.179456 L-Serine + 0.219088 L-Glutamine + DNA replication + 0.00309647 Riboflavin + 0.00309647 Ca2+ + 0.0161265 dCTP + 0.00309647 Fe2+ + 0.010648 Anteisoheptadecanoylcardiolipin (B. subtilis) + 0.00309647 GSH + 0.00309647 Pyridoxal phosphate + 0.00309647 NAD + 0.00309647 Calomide + 0.00309647 Menaquinone 8 + 0.0159147 TTP + 0.00309647 Co2+ + 0.00309647 K+ + 0.0159147 dATP + 0.00309647 Ubiquinone-8 + 40.1102 ATP + 0.00309647 fe3 + 0.00309647 ACP + 0.00309647 S-Adenosyl-L-methionine + 0.0841036 CTP + 0.010648 phosphatidylethanolamine dioctadecanoyl + 0.246697 L-Arginine + 0.00309647 Heme + 0.219088 L-Glutamate → 40 ADP + 0.0250106 Peptidoglycan polymer (n-1 subunits) + 0.00309647 Dimethylbenzimidazole + 40 H+ + 0.00309647 Cobinamide + 0.00309647 apo-ACP + Biomass + 0.484601 PPi + 39.9969 Phosphate  (cytosol_0)

7. Teichoic acid (glucose substituted) export, EC 3.6.3.40
   Peptidoglycan polymer (n-1 subunits) + Prenol-45n teichoic acid-glucose substituted ⇌ glycerol teichoic acid (n=45), linked, glucose substituted + Undecaprenylphosphate  (cytosol_0)
   Genes: kb|g.29782.CDS.393 and unknown gene

8. Teichoic acid (unsubstituted) export, EC 3.6.3.40
   Peptidoglycan polymer (n-1 subunits) + Prenol-45n teichoic acid ⇌ glycerol teichoic acid (n=45), linked, unsubstituted + Undecaprenylphosphate  (cytosol_0)
   Genes: kb|g.29782.CDS.393 and unknown gene

9. Teichoic acid (D-alanine substituted) export, EC 3.6.3.40
   Peptidoglycan polymer (n-1 subunits) + Prenol-45n teichoic acid-alanine substituted ⇌ glycerol teichoic acid (n=45), linked, D-ala substituted + Undecaprenylphosphate  (cytosol_0)
   Genes: kb|g.29782.CDS.393 and unknown gene

10. Peptidoglycan subunit synthesis
   Peptidoglycan polymer (n-1 subunits) + Undecaprenyl-diphospho-N-acetylmuramoyl--N-acetylglucosamine-L-ala-D-glu-meso-2-6-diaminopimeloyl-D-ala-D-ala → Bactoprenyl diphosphate + Peptidoglycan polymer (n subunits)  (cytosol_0)
   Genes: unknown gene

11. aminopeptidase, EC 3.4.13.18
   gly-asp-L + H2O ⇌ L-Aspartate + Glycine  (cytosol_0)
   Genes: kb|g.29782.CDS.156

12. Gly-Cys aminopeptidase, EC 3.4.11.2
   Gly-Cys + H2O ⇌ L-Cysteine + Glycine  (cytosol_0)
   Genes: kb|g.29782.CDS.156

13. aminopeptidase
   gly-asn-L + H2O ⇌ L-Asparagine + Glycine  (cytosol_0)
   Genes: kb|g.29782.CDS.156

14. Gly-Leu aminopeptidase, EC 3.4.11.2
   Gly-Leu + H2O ⇌ L-Leucine + Glycine  (cytosol_0)
   Genes: kb|g.29782.CDS.156

15. aminopeptidase, EC 3.4.13.18
   H2O + L-alanylglycine ⇌ L-Alanine + Glycine  (cytosol_0)
   Genes: kb|g.29782.CDS.156

16. aminopeptidase, EC 3.4.13.18
   H2O + Gly-Gln ⇌ L-Glutamine + Glycine  (cytosol_0)
   Genes: kb|g.29782.CDS.156

17. Gly-Phe aminopeptidase, EC 3.4.11.2
   Gly-Phe + H2O ⇌ L-Phenylalanine + Glycine  (cytosol_0)
   Genes: kb|g.29782.CDS.156

18. Gly-Try aminopeptidase, EC 3.4.11.2
   H2O + Gly-Tyr ⇌ L-Tyrosine + Glycine  (cytosol_0)
   Genes: kb|g.29782.CDS.156

19. aminopeptidase, EC 3.4.13.18
   Gly-Met + H2O ⇌ L-Methionine + Glycine  (cytosol_0)
   Genes: kb|g.29782.CDS.156

20. thiazole phosphate synthesis
   ATP + 1-deoxy-D-xylulose5-phosphate + L-Tyrosine + L-Cysteine → 4-Hydroxy-benzylalcohol + AMP + 4-Methyl-5--2-phosphoethyl-thiazole + L-Alanine + H2O + CO2 + PPi  (cytosol_0)
   Genes: unknown gene and kb|g.29782.CDS.139 and unknown genes

21. aminopeptidase, EC 3.4.13.18
   H2O + ala-L-asp-L ⇌ L-Aspartate + L-Alanine  (cytosol_0)
   Genes: kb|g.29782.CDS.156

22. aminopeptidase, EC 3.4.13.18
   H2O + Ala-His ⇌ L-Histidine + L-Alanine  (cytosol_0)
   Genes: kb|g.29782.CDS.156

23. aminopeptidase, EC 3.4.13.18
   H2O + Ala-Gln ⇌ L-Glutamine + L-Alanine  (cytosol_0)
   Genes: kb|g.29782.CDS.156

24. 10-methyl-3-oxo-undecanoyl-ACP:NADP+ oxidoreductase, EC 1.1.1.0
   H+ + 10-methyl-3-oxo-undecanoyl-ACP + NADPH ⇌ NADP + 10-methyl-3-hydroxy-undecanoyl-ACP  (cytosol_0)
   Genes: kb|g.29782.CDS.461 or kb|g.29782.CDS.569 or kb|g.29782.CDS.775 or kb|g.29782.CDS.876 or kb|g.29782.CDS.22

25. NCAIR synthetase and NCAIR mutase
   ATP + AIR + H2CO3 → 5'-Phosphoribosyl-4-carboxy-5-aminoimidazole + H+ + Phosphate + ADP  (cytosol_0)
   Genes: kb|g.29782.CDS.102 and unknown gene

26. anteisopentadecanoyl-CDPdiacylglycerol-serine O-phosphatidyltransferase, EC 2.7.8.8
   L-Serine + CDP-1,2-dianteisopentadecanoylglycerol → H+ + Dianteisopentadecanoylphosphatidylserine + CMP  (cytosol_0)
   Genes: kb|g.29782.CDS.91

27. anteisopentadecanoyl-phosphatidylserine decarboxylase, EC 4.1.1.65
   2 H+ + Dianteisopentadecanoylphosphatidylserine ⇌ Dianteisopentadecanoylphosphatidylethanolamine + CO2  (cytosol_0)
   Genes: kb|g.29782.CDS.39

28. 3-Phospho-D-glyceroyl phosphate phosphohydrolase, EC 3.6.1.7
   H2O + 1,3-Bisphospho-D-glycerate → 2 H+ + Phosphate + 3-Phosphoglycerate  (cytosol_0)
   Genes: kb|g.29782.CDS.929

29. Phosphatidylserine syntase (n-C16:0), EC 2.7.8.8
   L-Serine + CDP-1,2-dihexadecanoylglycerol → H+ + phosphatidylserine dihexadecanoyl + CMP  (cytosol_0)
   Genes: kb|g.29782.CDS.91

30. Phosphatidylserine decarboxylase (n-C16:0), EC 4.1.1.65
   2 H+ + phosphatidylserine dihexadecanoyl ⇌ phosphatidylethanolamine dihexadecanoyl + CO2  (cytosol_0)
   Genes: kb|g.29782.CDS.39

31. NAD kinase (dTTP), EC 2.7.1.23
   TTP + NAD ⇌ NADP + dTDP  (cytosol_0)
   Genes: kb|g.29782.CDS.33

32. myristoyl-lipoteichoic acid synthesis (n=24), linked, N-acetylglucosamine substituted, EC 2.7.8.-
   Myristoyllipoteichoic acid (n=24), linked, unsubstituted + 24 UDP-N-acetylglucosamine ⇌ 24 UDP + Myristoyllipoteichoic acid (n=24), linked, N-acetyl-D-glucosamine  (cytosol_0)
   Genes: kb|g.29782.CDS.880

33. FACOAL150(ISO), EC 6.2.1.3
   H+ + ATP + CoA + fa3 → AMP + PPi + fa3coa  (cytosol_0)
   Genes: kb|g.29782.CDS.1027

34. Undecaprenyl-diphospho-N-acetylmuramoyl-(N-acetylglucosamine)-, EC 6.3.1.2
   ATP + NH3 + Undecaprenyl-diphospho-N-acetylmuramoyl--N-acetylglucosamine-L-ala-D-glu-meso-2-6-diaminopimeloyl-D-ala-D-ala → H+ + Phosphate + Undecaprenyl-diphospho-N-acetylmuramoyl-(N-acetylglucosamine)-L-alanyl-D-glutaminyl-meso-2,6-diaminopimeloyl-D-alanyl-D-alanine + ADP  (cytosol_0)
   Genes: kb|g.29782.CDS.566

35. Protein biosynthesis
   → Protein biosynthesis  (cytosol_0)
   Genes: unknown gene and kb|g.29782.CDS.322 and kb|g.29782.CDS.487 and unknown genes and kb|g.29782.CDS.887 and unknown genes and kb|g.29782.CDS.336 and unknown genes and kb|g.29782.CDS.779 and unknown genes and kb|g.29782.CDS.544 and unknown genes and kb|g.29782.CDS.917 and unknown genes and kb|g.29782.CDS.575 and kb|g.29782.CDS.989 and unknown gene and kb|g.29782.CDS.472 and unknown gene and kb|g.29782.CDS.774 and kb|g.29782.CDS.681 and unknown gene and kb|g.29782.CDS.148 and kb|g.29782.CDS.485 and kb|g.29782.CDS.234 and kb|g.29782.CDS.573 and unknown genes and kb|g.29782.CDS.690 and unknown genes and kb|g.29782.CDS.706 and unknown gene and kb|g.29782.CDS.886 and kb|g.29782.CDS.394 and unknown genes and kb|g.29782.CDS.514 and kb|g.29782.CDS.476 and kb|g.29782.CDS.291 and kb|g.29782.CDS.417 and unknown gene

36. anteisoheptadecanoyl-lipoteichoic acid synthesis (n=24), linked, N-acetylglucosamine substituted, EC 2.7.8.-
   24 UDP-N-acetylglucosamine + Anteisoheptadecanoyllipoteichoic acid (n=24), linked, unsubstituted ⇌ 24 UDP + Anteisoheptadecanoyllipoteichoic acid (n=24), linked, N-acetyl-D-glucosamine  (cytosol_0)
   Genes: kb|g.29782.CDS.880

37. DNA replication
   → DNA replication  (cytosol_0)
   Genes: unknown gene and kb|g.29782.CDS.445 and unknown genes and (kb|g.29782.CDS.289 or kb|g.29782.CDS.259) and unknown genes and kb|g.29782.CDS.435 and unknown genes and kb|g.29782.CDS.0 and unknown gene and kb|g.29782.CDS.14 and unknown genes

38. Glycerophosphodiester phosphodiesterase (Glycerophosphoglycerol), EC 3.1.4.46
   H2O + Glycerophosphoglycerol ⇌ Glycerol-3-phosphate + Glycerol  (cytosol_0)
   Genes: kb|g.29782.CDS.545

39. isoheptadecanoyl-CDPdiacylglycerol:sn-glycerol-3-phosphate 3-phosphatidyltransferase, EC 2.7.8.5
   CDP-1,2-diisoheptadecanoylglycerol + Glycerol-3-phosphate → Diisoheptadecanoylphosphatidylglycerophosphate + CMP  (cytosol_0)
   Genes: unknown gene

40. isoheptadecanoyl-Phosphatidylglycerophosphate phosphohydrolase, EC 3.1.3.27
   H2O + Diisoheptadecanoylphosphatidylglycerophosphate → H+ + Phosphate + Diisoheptadecanoylphosphatidylglycerol  (cytosol_0)
   Genes: unknown gene

41. isoheptadecanoyl-cardiolipin synthase
   2 Diisoheptadecanoylphosphatidylglycerol → Isoheptadecanoylcardiolipin (B. subtilis) + Glycerol  (cytosol_0)
   Genes: unknown gene

42. anteisoheptadecanoyl-CDPdiacylglycerol:sn-glycerol-3-phosphate 3-phosphatidyltransferase, EC 2.7.8.5
   CDP-1,2-dianteisoheptadecanoylglycerol + Glycerol-3-phosphate → Dianteisoheptadecanoylphosphatidylglycerophosphate + CMP  (cytosol_0)
   Genes: unknown gene

43. anteisoheptadecanoyl-Phosphatidylglycerophosphate phosphohydrolase, EC 3.1.3.27
   Dianteisoheptadecanoylphosphatidylglycerophosphate + H2O → Dianteisoheptadecanoylphosphatidylglycerol + H+ + Phosphate  (cytosol_0)
   Genes: unknown gene

44. anteisoheptadecanoyl-cardiolipin synthase
   2 Dianteisoheptadecanoylphosphatidylglycerol → Anteisoheptadecanoylcardiolipin (B. subtilis) + Glycerol  (cytosol_0)
   Genes: unknown gene

45. anteisoheptadecanoyl-glycerol-3-phosphate O-acyltransferase, EC 2.3.1.15
   fa12coa + Glycerol-3-phosphate → 1-anteisoheptadecanoyl-sn-glycerol 3-phosphate + CoA  (cytosol_0)
   Genes: unknown gene

46. anteisoheptadecanoyl-1-acylglycerol-3-phosphate O-acyltransferase, EC 2.3.1.51
   1-anteisoheptadecanoyl-sn-glycerol 3-phosphate + fa12coa → 1,2-dianteisoheptadecanoyl-sn-glycerol 3-phosphate + CoA  (cytosol_0)
   Genes: unknown gene

47. anteisoheptadecanoyl-phosphatidate cytidylyltransferase, EC 2.7.7.41
   1,2-dianteisoheptadecanoyl-sn-glycerol 3-phosphate + CTP → CDP-1,2-dianteisoheptadecanoylglycerol + PPi  (cytosol_0)
   Genes: unknown gene

48. anteisoheptadecanoyl-CDPdiacylglycerol-serine O-phosphatidyltransferase, EC 2.7.8.8
   CDP-1,2-dianteisoheptadecanoylglycerol + L-Serine → Dianteisoheptadecanoylphosphatidylserine + H+ + CMP  (cytosol_0)
   Genes: kb|g.29782.CDS.91

49. anteisoheptadecanoyl-phosphatidylserine decarboxylase, EC 4.1.1.65
   Dianteisoheptadecanoylphosphatidylserine + 2 H+ ⇌ Dianteisoheptadecanoylphosphatidylethanolamine + CO2  (cytosol_0)
   Genes: kb|g.29782.CDS.39

50. isoheptadecanoyl-glycerol-3-phosphate O-acyltransferase, EC 2.3.1.15
   Glycerol-3-phosphate + fa11coa → 1-isoheptadecanoyl-sn-glycerol 3-phosphate + CoA  (cytosol_0)
   Genes: unknown gene

51. isoheptadecanoyl-1-acylglycerol-3-phosphate O-acyltransferase, EC 2.3.1.51
   fa11coa + 1-isoheptadecanoyl-sn-glycerol 3-phosphate → 1,2-diisoheptadecanoyl-sn-glycerol 3-phosphate + CoA  (cytosol_0)
   Genes: unknown gene

52. isoheptadecanoyl-phosphatidate cytidylyltransferase, EC 2.7.7.41
   1,2-diisoheptadecanoyl-sn-glycerol 3-phosphate + CTP → CDP-1,2-diisoheptadecanoylglycerol + PPi  (cytosol_0)
   Genes: unknown gene

53. isoheptadecanoyl-CDPdiacylglycerol-serine O-phosphatidyltransferase, EC 2.7.8.8
   CDP-1,2-diisoheptadecanoylglycerol + L-Serine → H+ + Diisoheptadecanoylphosphatidylserine + CMP  (cytosol_0)
   Genes: kb|g.29782.CDS.91

54. isoheptadecanoyl-phosphatidylserine decarboxylase, EC 4.1.1.65
   2 H+ + Diisoheptadecanoylphosphatidylserine ⇌ Diisoheptadecanoylphosphatidylethanolamine + CO2  (cytosol_0)
   Genes: kb|g.29782.CDS.39

55. Phosphatidylserine syntase (n-C14:1), EC 2.7.8.8
   L-Serine + CDP-1,2-ditetradec-7-enoylglycerol → H+ + phosphatidylserine ditetradec-7-enoyl + CMP  (cytosol_0)
   Genes: kb|g.29782.CDS.91

56. Phosphatidylserine decarboxylase (n-C14:1), EC 4.1.1.65
   2 H+ + phosphatidylserine ditetradec-7-enoyl ⇌ phosphatidylethanolamine ditetradec-7-enoyl + CO2  (cytosol_0)
   Genes: kb|g.29782.CDS.39

57. 2-Acetolactate methylmutase, EC 5.4.99.3
   ALCTT ⇌ 2-Oxo-3-hydroxyisovalerate  (cytosol_0)
   Genes: kb|g.29782.CDS.955

58. 3-Hydroxyoctodecanoyl-ACP:NADP+ oxidoreductase, EC 1.1.1.0
   H+ + 3-Oxooctodecanoyl-ACP + NADPH ⇌ NADP + 3-Hydroxyoctodecanoyl-ACP  (cytosol_0)
   Genes: kb|g.29782.CDS.461 or kb|g.29782.CDS.569 or kb|g.29782.CDS.775 or kb|g.29782.CDS.876 or kb|g.29782.CDS.22

59. Phosphatidylserine syntase (n-C18:0), EC 2.7.8.8
   CDP-1,2-dioctadecanoylglycerol + L-Serine → H+ + phosphatidylserine dioctadecanoyl + CMP  (cytosol_0)
   Genes: kb|g.29782.CDS.91

60. Phosphatidylserine decarboxylase (n-C18:0), EC 4.1.1.65
   2 H+ + phosphatidylserine dioctadecanoyl ⇌ phosphatidylethanolamine dioctadecanoyl + CO2  (cytosol_0)
   Genes: kb|g.29782.CDS.39

61. isohexadecanoyl-lipoteichoic acid synthesis (n=24), linked, N-acetylglucosamine substituted, EC 2.7.8.-
   Isohexadecanoyllipoteichoic acid (n=24), linked, unsubstituted + 24 UDP-N-acetylglucosamine ⇌ 24 UDP + Isohexadecanoyllipoteichoic acid (n=24), linked, N-acetyl-D-glucosamine  (cytosol_0)
   Genes: kb|g.29782.CDS.880

62. 8-methyl-3-oxo-nonanoyl-ACP:NADP+ oxidoreductase, EC 1.1.1.0
   8-methyl-3-oxo-nonanoyl-ACP + H+ + NADPH ⇌ 8-methyl-3-hydroxy-nonanoyl-ACP + NADP  (cytosol_0)
   Genes: kb|g.29782.CDS.461 or kb|g.29782.CDS.569 or kb|g.29782.CDS.775 or kb|g.29782.CDS.876 or kb|g.29782.CDS.22

63. stearoyl-lipoteichoic acid synthesis (n=24), linked, N-acetylglucosamine substituted, EC 2.7.8.-
   Stearoyllipoteichoic acid (n=24), linked, unsubstituted + 24 UDP-N-acetylglucosamine ⇌ 24 UDP + Stearoyllipoteichoic acid (n=24), linked, N-acetyl-D-glucosamine  (cytosol_0)
   Genes: kb|g.29782.CDS.880

64. FACOAL160(ISO), EC 6.2.1.3
   H+ + ATP + fa6 + CoA → AMP + PPi + fa6coa  (cytosol_0)
   Genes: kb|g.29782.CDS.1027

65. Dihydrolipoamide:NAD+ oxidoreductase, EC 1.8.1.4
   Dihydrolipoamide + NAD ⇌ Lipoamide + H+ + NADH  (cytosol_0)
   Genes: kb|g.29782.CDS.17 or kb|g.29782.CDS.463

66. isopentadecanoyl-CDPdiacylglycerol-serine O-phosphatidyltransferase, EC 2.7.8.8
   L-Serine + CDP-1,2-diisopentadecanoylglycerol → H+ + Diisopentadecanoylphosphatidylserine + CMP  (cytosol_0)
   Genes: kb|g.29782.CDS.91

67. isopentadecanoyl-phosphatidylserine decarboxylase, EC 4.1.1.65
   2 H+ + Diisopentadecanoylphosphatidylserine ⇌ Diisopentadecanoylphosphatidylethanolamine + CO2  (cytosol_0)
   Genes: kb|g.29782.CDS.39

68. RNA transcription
   → RNA transcription  (cytosol_0)
   Genes: unknown genes and kb|g.29782.CDS.811 and unknown gene and kb|g.29782.CDS.45 and unknown genes and kb|g.29782.CDS.528 and (kb|g.29782.CDS.235 or kb|g.29782.CDS.388) and unknown gene and kb|g.29782.CDS.865 and unknown gene and kb|g.29782.CDS.23

69. FACOAL170(ISO), EC 6.2.1.3
   H+ + ATP + CoA + fa11 → AMP + fa11coa + PPi  (cytosol_0)
   Genes: kb|g.29782.CDS.1027

70. Phosphatidylserine syntase (n-C14:0), EC 2.7.8.8
   CDP-1,2-ditetradecanoylglycerol + L-Serine → phosphatidylserine ditetradecanoyl + H+ + CMP  (cytosol_0)
   Genes: kb|g.29782.CDS.91

71. Phosphatidylserine decarboxylase (n-C14:0), EC 4.1.1.65
   phosphatidylserine ditetradecanoyl + 2 H+ ⇌ CO2 + phosphatidylethanolamine ditetradecanoyl  (cytosol_0)
   Genes: kb|g.29782.CDS.39

72. Acetyl-CoA:maltose O-acetyltransferase, EC 2.3.1.79
   Maltose + Acetyl-CoA → Acetyl-maltose + CoA  (cytosol_0)
   Genes: kb|g.29782.CDS.831

73. 12-methyl-3-oxo-tridecanoyl-ACP:NADP+ oxidoreductase, EC 1.1.1.0
   12-methyl-3-oxo-tridecanoyl-ACP + H+ + NADPH ⇌ NADP + 12-methyl-3-hydroxy-tridecanoyl-ACP  (cytosol_0)
   Genes: kb|g.29782.CDS.461 or kb|g.29782.CDS.569 or kb|g.29782.CDS.775 or kb|g.29782.CDS.876 or kb|g.29782.CDS.22

74. 14-methyl-3-oxo-pentadecanoyl-ACP:NADP+ oxidoreductase, EC 1.1.1.0
   H+ + 14-methyl-3-oxo-pentadecanoyl-ACP + NADPH ⇌ NADP + 14-methyl-3-hydroxy-pentadecanoyl-ACP  (cytosol_0)
   Genes: kb|g.29782.CDS.461 or kb|g.29782.CDS.569 or kb|g.29782.CDS.775 or kb|g.29782.CDS.876 or kb|g.29782.CDS.22

75. FACOAL140(ISO), EC 6.2.1.3
   H+ + ATP + fa1 + CoA → AMP + PPi + fa1coa  (cytosol_0)
   Genes: kb|g.29782.CDS.1027

76. 4-methyl-3-oxo-pentanoyl-ACP:NADP+ oxidoreductase, EC 1.1.1.0
   H+ + 4-methyl-3-oxo-pentanoyl-ACP + NADPH ⇌ NADP + 4-methyl-3-hydroxy-pentanoyl-ACP  (cytosol_0)
   Genes: kb|g.29782.CDS.461 or kb|g.29782.CDS.569 or kb|g.29782.CDS.775 or kb|g.29782.CDS.876 or kb|g.29782.CDS.22

77. MECDPDH
   H+ + 2-C-methyl-D-erythritol2-4-cyclodiphosphate + NADH → H2O + NAD + 1-Hydroxy-2-methyl-2-butenyl 4-diphosphate  (cytosol_0)
   Genes: kb|g.29782.CDS.683 or kb|g.29782.CDS.594

78. guanylate kinase (GMP:dATP), EC 2.7.4.8
   GMP + dATP ⇌ dADP + GDP  (cytosol_0)
   Genes: kb|g.29782.CDS.672

79. FACOAL150(anteiso), EC 6.2.1.3
   H+ + ATP + fa4 + CoA → AMP + fa4coa + PPi  (cytosol_0)
   Genes: kb|g.29782.CDS.1027

80. palmitoyl-lipoteichoic acid synthesis (n=24), linked, N-acetylglucosamine substituted, EC 2.7.8.-
   Palmitoyllipoteichoic acid (n=24), linked, unsubstituted + 24 UDP-N-acetylglucosamine ⇌ 24 UDP + Palmitoyllipoteichoic acid (n=24), linked, N-acetyl-D-glucosamine  (cytosol_0)
   Genes: kb|g.29782.CDS.880

81. rxn05938, EC 1.2.7.1
   H+ + CO2 + Reducedferredoxin + Acetyl-CoA ⇌ Oxidizedferredoxin + Pyruvate + CoA  (cytosol_0)
   Genes: kb|g.29782.CDS.686

82. 2-Acetolactate pyruvate-lyase (carboxylating), EC 2.2.1.6
   ALCTT + TPP ⇌ 2-Hydroxyethyl-ThPP + Pyruvate  (cytosol_0)
   Genes: kb|g.29782.CDS.765 and unknown gene

83. isochorismate:2-oxoglutarate:cyclodienyltransferase(decarboxylating,, EC 2.5.1.64
   Pyruvate + CO2 + SHCHC → Isochorismate + H+ + 2-Oxoglutarate  (cytosol_0)
   Genes: unknown gene

84. D-Amino acid dehydrogenase, EC 1.4.99.1
   Pyruvate + NH3 + FADH2 → FAD + H2O + D-Alanine  (cytosol_0)
   Genes: unknown gene

85. (S)-2-Aceto-2-hydroxybutanoate pyruvate-lyase (carboxylating), EC 2.2.1.6
   2-Hydroxyethyl-ThPP + 2-Oxobutyrate ⇌ 2-Aceto-2-hydroxybutanoate + TPP  (cytosol_0)
   Genes: kb|g.29782.CDS.765 and unknown gene

86. adenylate kinase (Inorganic triphosphate), EC 2.7.4.3
   H+ + AMP + Triphosphate ⇌ PPi + ADP  (cytosol_0)
   Genes: kb|g.29782.CDS.175

87. isotetradecanoyl-lipoteichoic acid synthesis (n=24), linked, N-acetylglucosamine substituted, EC 2.7.8.-
   Isotetradecanoyllipoteichoic acid (n=24), linked, unsubstituted + 24 UDP-N-acetylglucosamine ⇌ 24 UDP + Isotetradecanoyllipoteichoic acid (n=24), linked, N-acetyl-D-glucosamine  (cytosol_0)
   Genes: kb|g.29782.CDS.880

88. 1L-myo-Inositol-1-phosphate lyase (isomerizing), EC 5.5.1.4
   Inositol 1-phosphate ⇌ D-glucose-6-phosphate  (cytosol_0)
   Genes: kb|g.29782.CDS.794

89. D-Glucose-6-phosphate ketol-isomerase, EC 5.3.1.9
   D-glucose-6-phosphate ⇌ D-fructose-6-phosphate  (cytosol_0)
   Genes: kb|g.29782.CDS.618

90. FACOAL170(anteiso), EC 6.2.1.3
   H+ + ATP + fa12 + CoA → fa12coa + AMP + PPi  (cytosol_0)
   Genes: kb|g.29782.CDS.1027

91. Phosphatidylserine syntase (n-C12:0), EC 2.7.8.8
   CDP-1,2-didodecanoylglycerol + L-Serine → H+ + phosphatidylserine didodecanoyl + CMP  (cytosol_0)
   Genes: kb|g.29782.CDS.91

92. Phosphatidylserine decarboxylase (n-C12:0), EC 4.1.1.65
   2 H+ + phosphatidylserine didodecanoyl ⇌ phosphatidylethanolamine didodecanoyl + CO2  (cytosol_0)
   Genes: kb|g.29782.CDS.39

93. isoheptadecanoyl-lipoteichoic acid synthesis (n=24), linked, N-acetylglucosamine substituted, EC 2.7.8.-
   Isoheptadecanoyllipoteichoic acid (n=24), linked, unsubstituted + 24 UDP-N-acetylglucosamine ⇌ Isoheptadecanoyllipoteichoic acid (n=24), linked, N-acetyl-D-glucosamine + 24 UDP  (cytosol_0)
   Genes: kb|g.29782.CDS.880

94. Undecaprenyl-diphospho-N-acetylmuramoyl-(N-acetylglucosamine)-, EC 6.3.1.2
   ATP + NH3 + Undecaprenyl-diphospho-N-acetylmuramoyl-(N-acetylglucosamine)-L-alanyl-D-glutamyl-L-lysyl-D-alanyl-D-alanine → H+ + Phosphate + Undecaprenyl-diphospho-N-acetylmuramoyl-(N-acetylglucosamine)-L-alanyl-D-glutaminyl-L-lysyl-D-alanyl-D-alanine + ADP  (cytosol_0)
   Genes: kb|g.29782.CDS.566

95. aminopeptidase
   gly-pro-L + H2O → H+ + L-Proline + Glycine  (cytosol_0)
   Genes: kb|g.29782.CDS.156

96. aminopeptidase, EC 3.4.13.18
   H2O + Ala-Leu → L-Leucine + L-Alanine  (cytosol_0)
   Genes: kb|g.29782.CDS.156